One subsystem of AGORA2 Bacteroides ovatus CL03T12C18, a genome-scale metabolic model of Bacteroides ovatus CL03T12C18, version 2.01: 31 reactions and 46 genes.

1. 4-amino-4-deoxychorismate synthase, EC 2.6.1.85
   chorismate + L-glutamine => 4-amino-4-deoxychorismate + L-glutamate  (cytosol)
   Genes: 997886.3.2851_21.peg or 997886.3.3226_22.peg
   MetaNetX MNXR30623

2. 4-aminobenzoate synthase, EC 4.1.3.38
   4-amino-4-deoxychorismate => 4-Aminobenzoate + proton + Pyruvate  (cytosol)
   Genes: 997886.3.3227.peg
   MetaNetX MNXR467

3. dihydropteroate synthase, EC 2.5.1.15
   2-Amino-4-hydroxy-6-hydroxymethyl-7,8-dihydropteridine + 4-Aminobenzoate => Dihydropteroate + Water  (cytosol)
   Genes: (WP_032848653.1 or HMPREF1070_RS21095) or WP_032848957.1
   MetaNetX MNXR1587

4. dihydrofolate synthase, EC 6.3.2.12
   ATP + Dihydropteroate + L-glutamate => ADP + 7,8-Dihydrofolate + proton + hydrogenphosphate  (cytosol)
   Genes: 997886.3.5326_11_19.peg
   MetaNetX MNXR32670

5. dihydrofolate reductase, EC 1.5.1.3
   7,8-Dihydrofolate + Nicotinamide adenine dinucleotide phosphate <=> Folate + Nicotinamide adenine dinucleotide phosphate - reduced  (cytosol)
   Genes: WP_004327110.1 or WP_004324254.1 or HMPREF1070_RS09505 or HMPREF1070_RS09360 or HMPREF1070_RS14910 or HMPREF1070_RS00670
   MetaNetX MNXR2269

6. Dihydrofolate Reductase, EC 1.5.1.3
   7,8-Dihydrofolate + proton + Nicotinamide adenine dinucleotide phosphate - reduced <=> Nicotinamide adenine dinucleotide phosphate + 5,6,7,8-Tetrahydrofolate  (cytosol)
   Genes: 997886.3.2487_12.peg or 997886.3.3618_12.peg or 997886.3.3643_12.peg or 997886.3.5511_12.peg
   Rhea 15012; KEGG R00939; MetaNetX MNXR97401

7. 5-Formyltetrahydrofolate:L-glutamate N-formiminotransferase
   5-formyltetrahydrofolate(2-) + L-glutamate <=> proton + N-Formyl-L-glutamate + 5,6,7,8-Tetrahydrofolate  (cytosol)
   Genes: HMPREF1070_RS19435 or WP_008650541.1

8. TetrahydrofolateL-glutamate gamma-ligase (ADP-forming), EC 6.3.2.17
   ATP + L-glutamate + 5,6,7,8-Tetrahydrofolate => ADP + proton + hydrogenphosphate + Tetrahydrofolyl-[Glu](2)  (cytosol)
   Genes: 997886.3.5326_11_19.peg
   MetaNetX MNXR82872

9. Formate-Tetrahydrofolate Ligase, EC 6.3.2.17
   ATP + Formate + 5,6,7,8-Tetrahydrofolate => 10-Formyltetrahydrofolate + ADP + hydrogenphosphate  (cytosol)
   Genes: Bovatus_RS04440 [WP_004295785.1] or HMPREF1070_RS11910
   MetaNetX MNXR2319

10. Folylpolyglutamate Synthetase (10Fthf), EC 6.3.2.17
   10-Formyltetrahydrofolate + ATP + 4 L-glutamate => 10-formyltetrahydrofolate-[Glu](5) + ADP + 3 Water + proton + hydrogenphosphate  (cytosol)
   Genes: HMPREF1070_RS01525 and (HMPREF1070_RS01525 or WP_004327225.1)
   MetaNetX MNXR81305

11. formyltetrahydrofolate deformylase, EC 3.5.1.10
   10-Formyltetrahydrofolate + Water => Formate + proton + 5,6,7,8-Tetrahydrofolate  (cytosol)
   Genes: purU [WP_004297049.1] or HMPREF1070_RS01255
   MetaNetX MNXR2317

12. Glutamate formiminotransferase (EC 2.1.2.5) @ Glutamate formyltransferase
   5-Formiminotetrahydrofolate + L-glutamate <=> N-Formimidoyl-L-glutamate + proton + 5,6,7,8-Tetrahydrofolate  (cytosol)
   Genes: (WP_004323757.1 or HMPREF1070_RS26455) or (WP_008650541.1 or HMPREF1070_RS19435)
   MetaNetX MNXR32839

13. Glycine Cleavage System, EC 2.1.2.10
   Glycine + Nicotinamide adenine dinucleotide + 5,6,7,8-Tetrahydrofolate => Carbon dioxide + 5,10-Methylenetetrahydrofolate + Nicotinamide adenine dinucleotide - reduced + Ammonium  (cytosol)
   Genes: WP_004324324.1 or HMPREF1070_RS22470
   MetaNetX MNXR83036

14. methylenetetrahydrofolate reductase NADPH2, EC 1.5.1.20
   5-Methyltetrahydrofolate + Nicotinamide adenine dinucleotide phosphate <=> 2 proton + 5,10-Methylenetetrahydrofolate + Nicotinamide adenine dinucleotide phosphate - reduced  (cytosol)
   Genes: HMPREF1070_RS20200
   MetaNetX MNXR3645

15. Methylenetetrahydrofolate Dehydrogenase (NADP), EC 1.5.1.5
   5,10-Methylenetetrahydrofolate + Nicotinamide adenine dinucleotide phosphate <=> 5,10-Methenyltetrahydrofolate + Nicotinamide adenine dinucleotide phosphate - reduced  (cytosol)
   Genes: HMPREF1070_RS06890 and HMPREF1070_RS06890
   Rhea 22815; KEGG R01220; MetaNetX MNXR101749

16. aminomethyltransferase
   5-formyltetrahydrofolate(2-) + proton <=> Water + 5,10-Methenyltetrahydrofolate  (cytosol)
   Genes: WP_004324324.1 or HMPREF1070_RS22470
   MetaNetX MNXR2272

17. Formiminotetrahydrofolate Cyclodeaminase (Ec 4.3.1.4), EC 3.2.1.18
   5-Formiminotetrahydrofolate + 2 proton <=> 5,10-Methenyltetrahydrofolate + Ammonium  (cytosol)
   Genes: HMPREF1070_RS26465
   MetaNetX MNXR82885

18. Methenyltetrahydrofolate Cyclohydrolase, EC 3.5.4.9
   Water + 5,10-Methenyltetrahydrofolate <=> 10-Formyltetrahydrofolate + proton  (cytosol)
   Genes: (HMPREF1070_RS11910 or Bovatus_RS04440 [WP_004295785.1]) or (HMPREF1070_RS06890 and HMPREF1070_RS06890)
   Rhea 23703; KEGG R01655; MetaNetX MNXR101748

19. rxn03005
   N2-Formyl-N1-(5-phospho-D-ribosyl)glycinamide + 2 proton + 5,6,7,8-Tetrahydrofolate <=> N1-(5-Phospho-D-ribosyl)glycinamide + Water + 5,10-Methenyltetrahydrofolate  (cytosol)
   Genes: HMPREF1070_RS22470 or WP_004324324.1

20. dihydropteroate synthase, EC 2.5.1.15
   2-Amino-4-hydroxy-6-hydroxymethyl-7,8-dihydropteridine diphosphate + 4-Aminobenzoate => Dihydropteroate + Diphosphate  (cytosol)
   Genes: 997886.3.1164.peg
   MetaNetX MNXR69004

21. alkaline phosphatase (Dihydroneopterin), EC 3.1.3.1
   7,8-dihydroneopterin 3-triphosphate(4-) + 3 Water => Dihydroneopterin + 2 proton + 3 hydrogenphosphate  (cytosol)
   Genes: HMPREF1070_RS17410 or HMPREF1070_RS23890 or HMPREF1070_RS20895 or Bovatus_RS18600 [WP_004299760.1] or Bovatus_RS22600 [WP_004301873.1]
   MetaNetX MNXR603

22. dihydroneopterin aldolase, EC 4.1.2.25
   Dihydroneopterin => 2-Amino-4-hydroxy-6-hydroxymethyl-7,8-dihydropteridine + glycolaldehyde  (cytosol)
   Genes: 997886.3.3807_7.peg
   MetaNetX MNXR1567

23. 2-amino-4-hydroxy-6-hydroxymethyldihydropteridine diphosphokinase, EC 2.7.6.3
   2-Amino-4-hydroxy-6-hydroxymethyl-7,8-dihydropteridine + ATP => 2-Amino-4-hydroxy-6-hydroxymethyl-7,8-dihydropteridine diphosphate + AMP + proton  (cytosol)
   Genes: 997886.3.3158.peg or 997886.3.661.peg
   MetaNetX MNXR55638

24. Meso-diaminopimelate D-dehydrogenase, EC 1.4.1.16
   meso-2,6-Diaminoheptanedioate + Water + Nicotinamide adenine dinucleotide phosphate <=> proton + L-2-Amino-6-oxopimelate + Nicotinamide adenine dinucleotide phosphate - reduced + Ammonium  (cytosol)
   Genes: 997886.3.5376.peg
   MetaNetX MNXR93769

25. Dihydroneopterin triphosphate pyrophosphatase, EC 3.6.1.-
   7,8-dihydroneopterin 3-triphosphate(4-) + Water => Dihydroneopterin monophosphate + proton + Diphosphate  (cytosol)
   MetaNetX MNXR1717

26. Dihydroneopterin monophosphate dephosphorylase, EC 3.6.1.-
   Dihydroneopterin monophosphate + Water => Dihydroneopterin + hydrogenphosphate  (cytosol)
   MetaNetX MNXR1716

27. 5-Formethyltetrahydrofolate Cyclo-Ligase, EC 6.3.3.2
   5-formyltetrahydrofolate(2-) + ATP => ADP + 5,10-Methenyltetrahydrofolate + hydrogenphosphate  (cytosol)
   Genes: (WP_004308571.1 or HMPREF1070_RS17855) or guaA [WP_004299035.1]
   Rhea 10491; KEGG R02301; MetaNetX MNXR99668

28. GTP 7, 8-8, 9-Dihydrolase, EC 3.5.4.16
   GTP + Water => Formamidopyrimidine nucleoside triphosphate  (cytosol)
   Genes: HMPREF1070_RS19650
   MetaNetX MNXR2834

29. Formamidopyrimidine Nucleoside Triphosphate 7, 8-8, 9-Dihydrolase, EC 3.5.4.16
   Formamidopyrimidine nucleoside triphosphate + Water => 2,5-Diaminopyrimidine nucleoside triphosphate + Formate + proton  (cytosol)
   Genes: HMPREF1070_RS19650
   MetaNetX MNXR85297

30. GTP 7, 8-8, 9-Dihydrolase, EC 3.5.4.16
   2,5-Diaminopyrimidine nucleoside triphosphate => 2,5-Diamino-6-(5-triphosphoryl-3,4-trihydroxy-2-oxopentyl)- amino-4-oxopyrimidine  (cytosol)
   Genes: HMPREF1070_RS19650
   MetaNetX MNXR74388

31. 2-Amino-4-Hydroxy-6- (Erythro-1, 2, 3-Trihydroxypropyl) Dihydropteridine Triphosphate 7, 8-8, 9-Dihydrolase, EC 3.5.4.16
   7,8-dihydroneopterin 3-triphosphate(4-) + Water => 2,5-Diamino-6-(5-triphosphoryl-3,4-trihydroxy-2-oxopentyl)- amino-4-oxopyrimidine  (cytosol)
   Genes: HMPREF1070_RS19650
   MetaNetX MNXR74304

Genes: HMPREF1070_RS19435, WP_008650541.1, 997886.3.3227.peg, 997886.3.2851_21.peg, 997886.3.3226_22.peg, HMPREF1070_RS17410, HMPREF1070_RS23890, HMPREF1070_RS20895, Bovatus_RS18600, Bovatus_RS22600, 997886.3.5376.peg, WP_004327110.1, WP_004324254.1, HMPREF1070_RS09505, HMPREF1070_RS09360, HMPREF1070_RS14910, HMPREF1070_RS00670, 997886.3.2487_12.peg, 997886.3.3618_12.peg, 997886.3.3643_12.peg, 997886.3.5511_12.peg, 997886.3.5326_11_19.peg, 997886.3.3807_7.peg, WP_032848653.1, HMPREF1070_RS21095, WP_032848957.1, 997886.3.1164.peg, WP_004324324.1, HMPREF1070_RS22470, HMPREF1070_RS26465, HMPREF1070_RS01525, WP_004327225.1, WP_004308571.1, HMPREF1070_RS17855, guaA, purU, HMPREF1070_RS01255, Bovatus_RS04440, HMPREF1070_RS11910, WP_004323757.1, HMPREF1070_RS26455, 997886.3.3158.peg, 997886.3.661.peg, HMPREF1070_RS20200, HMPREF1070_RS06890, HMPREF1070_RS19650

Subsystem: Folate metabolism